One subsystem of bin77.mdl (vicru93/Community-scale-metabolic-modelling-in-AD), a genome-scale metabolic model of an organism or community that the file does not name: 13 reactions and 30 genes.
The model file names no subsystems; reactions are grouped by the subsystem or pathway that their identifiers have in BiGG, VMH, KEGG or MetaCyc, so a group may be only a fragment of its pathway.

1. N-Succinyl-LL-2,6-diaminoheptanedioate amidohydrolase, EC 3.5.1.18
   H2O + N-Succinyl-L-2,6-diaminopimelate <-> Succinate + LL-2,6-Diaminopimelate  (cytosol)
   Genes: bin77.fa_assembly.RAST.CDS.1929 and bin77.fa_assembly.RAST.CDS.950 and bin77.fa_assembly.RAST.CDS.1929_mRNA and bin77.fa_assembly.RAST.CDS.950_mRNA
   Rhea 22611; KEGG R02734; MetaNetX MNXR104300

2. LL-2,6-Diaminoheptanedioate 2-epimerase, EC 5.1.1.7
   LL-2,6-Diaminopimelate <-> meso-2,6-Diaminopimelate  (cytosol)
   Genes: bin77.fa_assembly.RAST.CDS.980 and bin77.fa_assembly.RAST.CDS.980_mRNA
   Rhea 15396; KEGG R02735; MetaNetX MNXR97143

3. UDP-N-acetylmuramoyl-L-alanyl-D-glutamate:(L)-meso-2,6-diaminoheptanedioate gamma-ligase (ADP-forming), EC 6.3.2.13
   ATP + meso-2,6-Diaminopimelate + UDP-N-acetylmuramoyl-L-alanyl-D-glutamate -> ADP + Phosphate + H+ + UDP-N-acetylmuramoyl-L-alanyl-D-gamma-glutamyl-meso-2-6-diaminopimelate  (cytosol)
   Genes: bin77.fa_assembly.RAST.CDS.1256_mRNA and bin77.fa_assembly.RAST.CDS.1256 and bin77.fa_assembly.RAST.CDS.153 and bin77.fa_assembly.RAST.CDS.153_mRNA
   Rhea 23679, 23677; KEGG R02788; MetaNetX MNXR138890, MNXR107722

4. UDP-N-acetylmuramoyl-L-alanyl-D-glutamyl-meso-2,6-diaminoheptanedioate:D-alanyl-D-alanine ligase(ADP-forming), EC 6.3.2.10, 6.3.2.15
   ATP + Ala-Ala + UDP-N-acetylmuramoyl-L-alanyl-D-gamma-glutamyl-meso-2-6-diaminopimelate -> ADP + Phosphate + H+ + UDP-N-acetylmuramoyl-L-alanyl-D-glutamyl-6-carboxy-L-lysyl-D-alanyl- D-alanine  (cytosol)
   Genes: bin77.fa_assembly.RAST.CDS.154 and bin77.fa_assembly.RAST.CDS.154_mRNA
   Rhea 28375, 28377; KEGG R04617; MetaNetX MNXR139294

5. meso-2,6-diaminoheptanedioate carboxy-lyase (L-lysine-forming), EC 4.1.1.20
   H+ + meso-2,6-Diaminopimelate -> CO2 + L-Lysine  (cytosol)
   Genes: bin77.fa_assembly.RAST.CDS.1655 and bin77.fa_assembly.RAST.CDS.1655_mRNA
   Rhea 15104, 15102; KEGG R00451; MetaNetX MNXR97141

6. N6-Acetyl-LL-2,6-diaminoheptanedioate amidohydrolase, EC 3.5.1.47
   H2O + N-acetyl-LL-2,6-diaminopimelate <-> Acetate + LL-2,6-Diaminopimelate  (cytosol)
   Genes: bin77.fa_assembly.RAST.CDS.1469 and bin77.fa_assembly.RAST.CDS.1423_mRNA and bin77.fa_assembly.RAST.CDS.382_mRNA and bin77.fa_assembly.RAST.CDS.813 and bin77.fa_assembly.RAST.CDS.1469_mRNA and bin77.fa_assembly.RAST.CDS.382 and bin77.fa_assembly.RAST.CDS.1423 and bin77.fa_assembly.RAST.CDS.813_mRNA
   Rhea 20406, 20408; KEGG R02733; MetaNetX MNXR97140

7. L-aspartate-4-semialdehyde hydro-lyase [adding pyruvate and cyclizing; (2S,4S)-4-hydroxy-2,3,4,5-tetrahydrodipicolinate-forming], EC 4.3.3.7
   Pyruvate + L-Aspartate4-semialdehyde -> H2O + H+ + (2S,4S)-4-Hydroxy-2,3,4,5-tetrahydrodipicolinate  (cytosol)
   Genes: bin77.fa_assembly.RAST.CDS.1006 and bin77.fa_assembly.RAST.CDS.1006_mRNA and bin77.fa_assembly.RAST.CDS.1381_mRNA and bin77.fa_assembly.RAST.CDS.1381
   KEGG R10147; MetaNetX MNXR113514

8. 2,3,4,5-tetrahydrodipicolinate:NADP+ 4-oxidoreductase
   H2O + NADP + tetrahydrodipicolinate <-> NADPH + H+ + (2S,4S)-4-Hydroxy-2,3,4,5-tetrahydrodipicolinate  (cytosol)
   Genes: bin77.fa_assembly.RAST.CDS.1382 and bin77.fa_assembly.RAST.CDS.1382_mRNA
   KEGG R04199

9. 2,3,4,5-tetrahydrodipicolinate:NAD+ 4-oxidoreductase, EC 1.17.1.8
   H2O + NAD + tetrahydrodipicolinate <-> NADH + H+ + (2S,4S)-4-Hydroxy-2,3,4,5-tetrahydrodipicolinate  (cytosol)
   Genes: bin77.fa_assembly.RAST.CDS.1382 and bin77.fa_assembly.RAST.CDS.1382_mRNA
   KEGG R04198

10. rxn03012, EC 3.5.99.-
   L-2-Amino-6-oxopimelate -> H2O + H+ + tetrahydrodipicolinate  (cytosol)
   Rhea 24798, 24800; KEGG R04336; MetaNetX MNXR108820, MNXR139271

11. Acetyl-CoA:L-2,3,4,5-tetrahydrodipicolinate N2-acetyltransferase, EC 2.3.1.89
   H2O + Acetyl-CoA + tetrahydrodipicolinate -> CoA + L-2-Acetamido-6-oxopimelate  (cytosol)
   Genes: bin77.fa_assembly.RAST.CDS.1383 and bin77.fa_assembly.RAST.CDS.1383_mRNA
   Rhea 13086, 13088; KEGG R04364; MetaNetX MNXR95864, MNXR138054

12. Acetyl-L,L-diaminopimelate aminotransferase, EC 2.6.1.-
   L-Glutamate + L-2-Acetamido-6-oxopimelate -> 2-Oxoglutarate + N-acetyl-LL-2,6-diaminopimelate  (cytosol)
   Rhea 25317, 25318; KEGG R04467; MetaNetX MNXR95434

13. 2,3,4,5-Tetrahydrodipicolinate:NADP+ oxidoreductase, EC 1.3.1.26
   NADP + tetrahydrodipicolinate <-> NADPH + H+ + Dihydrodipicolinate  (cytosol)
   Genes: bin77.fa_assembly.RAST.CDS.1382 and bin77.fa_assembly.RAST.CDS.1382_mRNA
   Rhea 35334; KEGG R04199; MetaNetX MNXR142020, MNXR139260

Genes: bin77.fa_assembly.RAST.CDS.1383, bin77.fa_assembly.RAST.CDS.1383_mRNA, bin77.fa_assembly.RAST.CDS.980, bin77.fa_assembly.RAST.CDS.980_mRNA, bin77.fa_assembly.RAST.CDS.1469, bin77.fa_assembly.RAST.CDS.1423_mRNA, bin77.fa_assembly.RAST.CDS.382_mRNA, bin77.fa_assembly.RAST.CDS.813, bin77.fa_assembly.RAST.CDS.1469_mRNA, bin77.fa_assembly.RAST.CDS.382, bin77.fa_assembly.RAST.CDS.1423, bin77.fa_assembly.RAST.CDS.813_mRNA, bin77.fa_assembly.RAST.CDS.1256_mRNA, bin77.fa_assembly.RAST.CDS.1256, bin77.fa_assembly.RAST.CDS.153, bin77.fa_assembly.RAST.CDS.153_mRNA, bin77.fa_assembly.RAST.CDS.1655, bin77.fa_assembly.RAST.CDS.1655_mRNA, bin77.fa_assembly.RAST.CDS.154, bin77.fa_assembly.RAST.CDS.154_mRNA, bin77.fa_assembly.RAST.CDS.1382, bin77.fa_assembly.RAST.CDS.1382_mRNA, bin77.fa_assembly.RAST.CDS.1929, bin77.fa_assembly.RAST.CDS.950, bin77.fa_assembly.RAST.CDS.1929_mRNA, bin77.fa_assembly.RAST.CDS.950_mRNA, bin77.fa_assembly.RAST.CDS.1006, bin77.fa_assembly.RAST.CDS.1006_mRNA, bin77.fa_assembly.RAST.CDS.1381_mRNA, bin77.fa_assembly.RAST.CDS.1381

Subsystem: Lysine biosynthesis